Pathway: Biosynthesis of secondary metabolites - Burkholderia mallei 6 (part 3 of 3)
KEGG pathway bmae01110
Organism: Burkholderia mallei 6 (Prokaryotes > Bacteria > Betaproteobacteria > Burkholderia)
The steps and any description are KEGG's general ones. This genome's genes are matched to them by orthology.

[Further reactions]
Phosphatidylethanolamine <=> Phosphatidyl-N-methylethanolamine. S-Adenosyl-L-methionine + Phosphatidylethanolamine <=> S-Adenosyl-L-homocysteine + Phosphatidyl-N-methylethanolamine (R02056, EC 2.1.1.17). Catalysed by phosphatidylethanolamine/phosphatidyl-N-methylethanolamine N-methyltransferase: DM78_1025.
Phosphatidyl-N-methylethanolamine <=> Phosphatidyl-N-dimethylethanolamine. S-Adenosyl-L-methionine + Phosphatidyl-N-methylethanolamine <=> S-Adenosyl-L-homocysteine + Phosphatidyl-N-dimethylethanolamine (R03424, EC 2.1.1.71). Catalysed by phosphatidylethanolamine/phosphatidyl-N-methylethanolamine N-methyltransferase: DM78_1025.
Phosphatidyl-N-dimethylethanolamine <=> Phosphatidylcholine. S-Adenosyl-L-methionine + Phosphatidyl-N-dimethylethanolamine <=> S-Adenosyl-L-homocysteine + Phosphatidylcholine (R01320, EC 2.1.1.71). Catalysed by phosphatidylethanolamine/phosphatidyl-N-methylethanolamine N-methyltransferase: DM78_1025.
ADP <=> ATP. ATP + NDP <=> ADP + Nucleoside triphosphate (R00331, EC 2.7.4.6). Catalysed by nucleoside-diphosphate kinase: DM78_1678.
L-Glutamate 5-semialdehyde <=> L-Glutamyl 5-phosphate. L-Glutamate 5-semialdehyde + Orthophosphate + NADP+ <=> L-Glutamyl 5-phosphate + NADPH + H+ (R03313, EC 1.2.1.41). Catalysed by glutamate-5-semialdehyde dehydrogenase: proA (DM78_624).
N-Acetyl-L-glutamate 5-semialdehyde <=> N-Acetyl-L-glutamate 5-phosphate. N-Acetyl-L-glutamate 5-semialdehyde + Orthophosphate + NADP+ <=> N-Acetyl-L-glutamate 5-phosphate + NADPH + H+ (R03443, EC 1.2.1.38). Catalysed by N-acetyl-gamma-glutamyl-phosphate reductase: argC (DM78_3047).
S-Adenosylmethioninamine + Putrescine <=> Spermidine. S-Adenosylmethioninamine + Putrescine <=> 5'-Methylthioadenosine + Spermidine (R01920, EC 2.5.1.16). Catalysed by spermidine synthase: DM78_644.
sn-Glycerol 3-phosphate <=> Glycerone phosphate. sn-Glycerol 3-phosphate + NAD+ <=> Glycerone phosphate + NADH + H+ (R00842, EC 1.1.1.94). Catalysed by glycerol-3-phosphate dehydrogenase (NAD(P)+): DM78_2946.
sn-Glycerol 3-phosphate <=> Glycerone phosphate. sn-Glycerol 3-phosphate + NADP+ <=> Glycerone phosphate + NADPH + H+ (R00844, EC 1.1.1.94). Catalysed by glycerol-3-phosphate dehydrogenase (NAD(P)+): DM78_2946.
sn-Glycerol 3-phosphate <=> Glycerone phosphate. sn-Glycerol 3-phosphate + FAD <=> Glycerone phosphate + FADH2 (R00848, EC 1.1.5.3). Catalysed by glycerol-3-phosphate dehydrogenase: DM78_352.
sn-Glycerol 3-phosphate <=> 1-Acyl-sn-glycerol 3-phosphate. Acyl phosphate + sn-Glycerol 3-phosphate <=> 1-Acyl-sn-glycerol 3-phosphate + Orthophosphate (R12241, EC 2.3.1.275). Catalysed by acyl phosphate:glycerol-3-phosphate acyltransferase: plsY (DM78_228).
D-Ribulose 5-phosphate <=> D-Xylulose 5-phosphate (R01529, EC 5.1.3.1). Catalysed by ribulose-phosphate 3-epimerase: rpe (DM78_3592).
2-Polyprenyl-6-methoxyphenol <=> 2-Polyprenyl-6-methoxy-1,4-benzoquinone. 2-Polyprenyl-6-methoxyphenol + Oxygen <=> 2-Polyprenyl-6-methoxy-1,4-benzoquinone + H2O (R08773, EC 1.14.13.-). Catalysed by 2-octaprenyl-6-methoxyphenol hydroxylase: DM78_541.
2-Polyprenyl-6-methoxy-1,4-benzoquinone <=> 2-Polyprenyl-3-methyl-6-methoxy-1,4-benzoquinone. 2-Polyprenyl-6-methoxy-1,4-benzoquinone + S-Adenosyl-L-methionine <=> 2-Polyprenyl-3-methyl-6-methoxy-1,4-benzoquinone + S-Adenosyl-L-homocysteine (R08774). Catalysed by demethylmenaquinone methyltransferase / 2-methoxy-6-polyprenyl-1,4-benzoquinol methylase: DM78_404.
2-Polyprenyl-3-methyl-6-methoxy-1,4-benzoquinone <=> 2-Polyprenyl-3-methyl-5-hydroxy-6-methoxy-1,4-benzoquinone. 2-Polyprenyl-3-methyl-6-methoxy-1,4-benzoquinone + Reduced acceptor + Oxygen <=> 2-Polyprenyl-3-methyl-5-hydroxy-6-methoxy-1,4-benzoquinone + Acceptor + H2O (R08775, EC 1.14.13.-). Catalysed by 3-demethoxyubiquinol 3-hydroxylase: DM78_734.
D-Fructose 1,6-bisphosphate <=> Glycerone phosphate + D-Glyceraldehyde 3-phosphate (R01068, EC 4.1.2.13). Catalysed by fructose-bisphosphate aldolase, class II: fba (DM78_300).
D-Glyceraldehyde 3-phosphate <=> Glycerone phosphate (R01015, EC 5.3.1.1). Catalysed by triosephosphate isomerase (TIM): tpiA (DM78_2377).
D-Glyceraldehyde 3-phosphate <=> 3-Phospho-D-glyceroyl phosphate. D-Glyceraldehyde 3-phosphate + Orthophosphate + NAD+ <=> 3-Phospho-D-glyceroyl phosphate + NADH + H+ (R01061, EC 1.2.1.12). Catalysed by glyceraldehyde 3-phosphate dehydrogenase (phosphorylating): gap (DM78_642).
D-Glyceraldehyde 3-phosphate + D-Fructose 6-phosphate <=> D-Erythrose 4-phosphate + D-Xylulose 5-phosphate. D-Fructose 6-phosphate + D-Glyceraldehyde 3-phosphate <=> D-Erythrose 4-phosphate + D-Xylulose 5-phosphate (R01067, EC 2.2.1.1). Catalysed by transketolase: DM78_1935, DM78_1936, tkt (DM78_643).
D-Glyceraldehyde 3-phosphate + Sedoheptulose 7-phosphate <=> D-Xylulose 5-phosphate + D-Ribose 5-phosphate. Sedoheptulose 7-phosphate + D-Glyceraldehyde 3-phosphate <=> D-Ribose 5-phosphate + D-Xylulose 5-phosphate (R01641, EC 2.2.1.1). Catalysed by transketolase: DM78_1935, DM78_1936, tkt.
D-Ribose 5-phosphate <=> 5-Phospho-alpha-D-ribose 1-diphosphate. ATP + D-Ribose 5-phosphate <=> AMP + 5-Phospho-alpha-D-ribose 1-diphosphate (R01049, EC 2.7.6.1). Catalysed by ribose-phosphate pyrophosphokinase: prs (DM78_755).
D-Ribose 5-phosphate <=> D-Ribulose 5-phosphate (R01056, EC 5.3.1.6). Catalysed by ribose 5-phosphate isomerase A: rpiA (DM78_1338); ribose 5-phosphate isomerase B: rpiB (DM78_4878).
D-Glyceraldehyde 3-phosphate + Sedoheptulose 7-phosphate <=> D-Erythrose 4-phosphate + D-Fructose 6-phosphate. Sedoheptulose 7-phosphate + D-Glyceraldehyde 3-phosphate <=> D-Erythrose 4-phosphate + D-Fructose 6-phosphate (R08575, EC 2.2.1.2). Catalysed by transaldolase: tal (DM78_2477).
D-Fructose 6-phosphate <=> D-Fructose 1,6-bisphosphate. D-Fructose 1,6-bisphosphate + H2O <=> D-Fructose 6-phosphate + Orthophosphate (R00762, EC 3.1.3.11). Catalysed by fructose-1,6-bisphosphatase I: DM78_1002.
L-2-Aminoadipate <=> 2-Oxoadipate. L-2-Aminoadipate + 2-Oxoglutarate <=> 2-Oxoadipate + L-Glutamate (R01939, EC 2.6.1.39). Catalysed by 2-aminoadipate transaminase: DM78_2488, DM78_3395.
2-Oxoadipate <=> Glutaryl-CoA. 2-Oxoadipate + CoA + NAD+ <=> Glutaryl-CoA + CO2 + NADH + H+ (R01933, EC 1.2.1.-). Catalysed by dihydrolipoyl dehydrogenase: lpdA; 2-oxoglutarate dehydrogenase E2 component (dihydrolipoamide succinyltransferase): sucB.
Glutaryl-CoA <=> Crotonoyl-CoA. Glutaryl-CoA + Electron-transferring flavoprotein <=> Crotonoyl-CoA + Reduced electron-transferring flavoprotein + CO2 (R02488, EC 1.3.8.6). Catalysed by glutaryl-CoA dehydrogenase: DM78_2632.
Indole <=> L-Tryptophan. L-Serine + Indole <=> L-Tryptophan + H2O (R00674, EC 4.2.1.20). Catalysed by tryptophan synthase alpha chain: trpA; tryptophan synthase beta chain: trpB.
Urea <=> Urea-1-carboxylate. ATP + Urea + HCO3- <=> ADP + Orthophosphate + Urea-1-carboxylate (R00774, EC 6.3.4.6). Catalysed by urea/guanidine carboxylase: DM78_4820.
L-Arginine <=> L-Citrulline. L-Arginine + H2O <=> L-Citrulline + Ammonia (R00552, EC 3.5.3.6). Catalysed by arginine deiminase: arcA (DM78_1479).
L-Arginine <=> Agmatine. L-Arginine <=> Agmatine + CO2 (R00566, EC 4.1.1.19). Catalysed by arginine decarboxylase: DM78_1292.
Isocitrate <=> Oxalosuccinate. Isocitrate + NADP+ <=> Oxalosuccinate + NADPH + H+ (R01899, EC 1.1.1.42). Catalysed by isocitrate dehydrogenase: icd (DM78_860).
Oxalosuccinate <=> 2-Oxoglutarate. Oxalosuccinate <=> 2-Oxoglutarate + CO2 (R00268, EC 1.1.1.42). Catalysed by isocitrate dehydrogenase: icd.
(S)-Malate <=> Fumarate. (S)-Malate <=> Fumarate + H2O (R01082, EC 4.2.1.2). Catalysed by fumarate hydratase, class I: DM78_4898; fumarate hydratase, class II: fumC (DM78_1094).
D-Glucose 1-phosphate <=> alpha-D-Glucose 6-phosphate (R00959, EC 5.4.2.2). Catalysed by phosphomannomutase / phosphoglucomutase: DM78_888.
alpha-D-Glucose 6-phosphate <=> beta-D-Glucose 6-phosphate (R02739, EC 5.3.1.9). Catalysed by glucose-6-phosphate isomerase: DM78_1774.
beta-D-Glucose 6-phosphate <=> D-Glucono-1,5-lactone 6-phosphate. beta-D-Glucose 6-phosphate + NADP+ <=> D-Glucono-1,5-lactone 6-phosphate + NADPH + H+ (R02736, EC 1.1.1.363, 1.1.1.49). Catalysed by glucose-6-phosphate 1-dehydrogenase: zwf (DM78_943).
D-Glucono-1,5-lactone 6-phosphate <=> 6-Phospho-D-gluconate. D-Glucono-1,5-lactone 6-phosphate + H2O <=> 6-Phospho-D-gluconate (R02035, EC 3.1.1.31). Catalysed by 6-phosphogluconolactonase: DM78_942; 6-phosphogluconolactonase: DM78_2463.
6-Phospho-D-gluconate <=> D-Ribulose 5-phosphate. 6-Phospho-D-gluconate + NADP+ <=> D-Ribulose 5-phosphate + CO2 + NADPH + H+ (R01528, EC 1.1.1.44). Catalysed by 6-phosphogluconate dehydrogenase: gnd (DM78_4263).
6-Phospho-D-gluconate <=> D-Ribulose 5-phosphate. 6-Phospho-D-gluconate + NAD+ <=> D-Ribulose 5-phosphate + CO2 + NADH + H+ (R10221, EC 1.1.1.343). Catalysed by 6-phosphogluconate dehydrogenase: gnd.
beta-D-Glucose 6-phosphate <=> D-Glucono-1,5-lactone 6-phosphate. beta-D-Glucose 6-phosphate + NAD+ <=> D-Glucono-1,5-lactone 6-phosphate + NADH + H+ (R10907, EC 1.1.1.363). Catalysed by glucose-6-phosphate 1-dehydrogenase: zwf.
alpha-D-Glucose 6-phosphate <=> beta-D-Fructose 6-phosphate (R02740, EC 5.3.1.9). Catalysed by glucose-6-phosphate isomerase: DM78_1774.
alpha-D-Glucose 6-phosphate <=> D-Fructose 6-phosphate (R13199, EC 5.3.1.9). Catalysed by glucose-6-phosphate isomerase: DM78_1774.
D-Glucose 1-phosphate <=> D-Glucose 6-phosphate (R08639, EC 5.4.2.2). Catalysed by phosphomannomutase / phosphoglucomutase: DM78_888.
D-Glucose 6-phosphate <=> D-Glucose. ATP + D-Glucose <=> ADP + D-Glucose 6-phosphate (R00299, EC 2.7.1.2). Catalysed by glucokinase: glk (DM78_941).
D-Glucose <=> D-Glucono-1,5-lactone. D-Glucose + Quinone <=> D-Glucono-1,5-lactone + Hydroquinone (R00305, EC 1.1.5.9). Catalysed by glucose dehydrogenase: DM78_3899.
D-Glucono-1,5-lactone <=> D-Gluconic acid. D-Glucono-1,5-lactone + H2O <=> D-Gluconic acid (R01519, EC 3.1.1.17). Catalysed by gluconolactonase: DM78_4535.
D-Gluconic acid <=> 6-Phospho-D-gluconate. ATP + D-Gluconic acid <=> ADP + 6-Phospho-D-gluconate (R01737, EC 2.7.1.12). Catalysed by gluconokinase: DM78_618.
D-Glucose 6-phosphate <=> D-Fructose 6-phosphate (R00771, EC 5.3.1.9). Catalysed by glucose-6-phosphate isomerase: DM78_1774.
1D-myo-Inositol 3-phosphate <=> myo-Inositol. 1D-myo-Inositol 3-phosphate + H2O <=> myo-Inositol + Orthophosphate (R01187, EC 3.1.3.25). Catalysed by myo-inositol-1(or 4)-monophosphatase: DM78_1966.
myo-Inositol <=> 2,4,6/3,5-Pentahydroxycyclohexanone. myo-Inositol + NAD+ <=> 2,4,6/3,5-Pentahydroxycyclohexanone + NADH + H+ (R01183, EC 1.1.1.18). Catalysed by myo-inositol 2-dehydrogenase / D-chiro-inositol 1-dehydrogenase: DM78_2146, DM78_2147.
alpha,alpha-Trehalose <=> D-Glucose. alpha,alpha-Trehalose + H2O <=> 2 D-Glucose (R00010, EC 3.2.1.28). Catalysed by alpha,alpha-trehalase: DM78_3428.
L-Homoserine <=> O-Succinyl-L-homoserine. Succinyl-CoA + L-Homoserine <=> CoA + O-Succinyl-L-homoserine (R01777, EC 2.3.1.46). Catalysed by homoserine O-acetyltransferase/O-succinyltransferase: metX (DM78_2718).
Succinate <=> Succinyl-CoA. ATP + Succinate + CoA <=> ADP + Orthophosphate + Succinyl-CoA (R00405, EC 6.2.1.5). Catalysed by succinyl-CoA synthetase alpha subunit: sucD (DM78_321); succinyl-CoA synthetase beta subunit: sucC (DM78_322).
Succinate <=> Fumarate. Quinone + Succinate <=> Hydroquinone + Fumarate (R02164, EC 1.3.5.1). Catalysed by succinate dehydrogenase flavoprotein subunit: sdhA (DM78_4922); succinate dehydrogenase iron-sulfur subunit: DM78_4381, DM78_4923; succinate dehydrogenase cytochrome b subunit: sdhC (DM78_4920); succinate dehydrogenase membrane anchor subunit: sdhD (DM78_4921).
L-Threonine <=> Glycine. L-Threonine <=> Glycine + Acetaldehyde (R00751, EC 4.1.2.48). Catalysed by threonine aldolase: ltaA (DM78_1585), ltaE (DM78_4860).
L-Threonine <=> 2-Oxobutanoate. L-Threonine <=> 2-Oxobutanoate + Ammonia (R00996, EC 4.3.1.19). Catalysed by threonine dehydratase: psdht, ilvA.
Penicillin <=> 6-Aminopenicillanate. Penicillin + H2O <=> Carboxylate + 6-Aminopenicillanate (R02170, EC 3.5.1.11). Catalysed by penicillin G amidase: DM78_1578, DM78_4825.
Penicillin <=> Penicilloic acid. Penicillin + H2O <=> Penicilloic acid (R06363, EC 3.5.2.6). Catalysed by beta-lactamase class A: bla (DM78_3933).
Fe-coproporphyrin III <=> Coproporphyrin III. Fe-coproporphyrin III + 2 H+ <=> Coproporphyrin III + Fe2+ (R11329, EC 4.99.1.9). Catalysed by protoporphyrin/coproporphyrin ferrochelatase: hemH.
Aminofructose 6-phosphate <=> Iminoerythrose 4-phosphate. Aminofructose 6-phosphate + D-Ribose 5-phosphate <=> Iminoerythrose 4-phosphate + Sedoheptulose 7-phosphate (R06590, EC 2.2.1.1). Catalysed by transketolase: DM78_1935, DM78_1936, tkt.
AMP <=> ADP. ATP + AMP <=> 2 ADP (R00127, EC 2.7.4.3). Catalysed by adenylate kinase: adk (DM78_874).
IMP <=> 1-(5'-Phosphoribosyl)-5-formamido-4-imidazolecarboxamide. IMP + H2O <=> 1-(5'-Phosphoribosyl)-5-formamido-4-imidazolecarboxamide (R01127, EC 3.5.4.10). Catalysed by phosphoribosylaminoimidazolecarboxamide formyltransferase / IMP cyclohydrolase: purH (DM78_538).
IMP <=> Xanthosine 5'-phosphate. IMP + NAD+ + H2O <=> Xanthosine 5'-phosphate + NADH + H+ (R01130, EC 1.1.1.205). Catalysed by IMP dehydrogenase: guaB (DM78_1840).
Xanthosine 5'-phosphate <=> Xanthine. Xanthosine 5'-phosphate + Diphosphate <=> Xanthine + 5-Phospho-alpha-D-ribose 1-diphosphate (R02142, EC 2.4.2.8). Catalysed by hypoxanthine phosphoribosyltransferase: DM78_688.
Xanthosine 5'-phosphate <=> Xanthosine. Xanthosine 5'-phosphate + H2O <=> Xanthosine + Orthophosphate (R02719, EC 3.1.3.5). Catalysed by 5'/3'-nucleotidase: surE (DM78_1686).
L-Asparagine <=> L-Aspartate. L-Asparagine + H2O <=> L-Aspartate + Ammonia (R00485, EC 3.5.1.1). Catalysed by L-asparaginase: ansA (DM78_1739); L-asparaginase / beta-aspartyl-peptidase: iaaA (DM78_3688).
Sulfate <=> Adenylyl sulfate. ATP + Sulfate <=> Diphosphate + Adenylyl sulfate (R00529, EC 2.7.7.4). Catalysed by sulfate adenylyltransferase subunit 1: cysN (DM78_1247); sulfate adenylyltransferase subunit 2: cysD (DM78_1246), cysD (DM78_1930).
L-Asparagine <=> L-Aspartate. ATP + L-Aspartate + L-Glutamine + H2O <=> AMP + Diphosphate + L-Asparagine + L-Glutamate (R00578, EC 6.3.5.4). Catalysed by asparagine synthase (glutamine-hydrolysing): asnB (DM78_3434), asnB (DM78_358), asnB (DM78_4785).
N-Acetylornithine <=> L-Ornithine. N-Acetylornithine + H2O <=> Acetate + L-Ornithine (R00669, EC 3.5.1.16). Catalysed by acetylornithine deacetylase: argE (DM78_1811).
Ethanol <=> Acetaldehyde. Ethanol + NADP+ <=> Acetaldehyde + NADPH + H+ (R00746, EC 1.1.1.2). Catalysed by alcohol dehydrogenase (NADP+): DM78_2712.
Ethanol <=> Acetaldehyde. Ethanol + NAD+ <=> Acetaldehyde + NADH + H+ (R00754, EC 1.1.1.1). Catalysed by S-(hydroxymethyl)glutathione dehydrogenase / alcohol dehydrogenase: DM78_275; alcohol dehydrogenase, propanol-preferring: DM78_4445, DM78_4472.
5-Phosphoribosylamine <=> 5-Phospho-alpha-D-ribose 1-diphosphate. 5-Phosphoribosylamine + Diphosphate + L-Glutamate <=> L-Glutamine + 5-Phospho-alpha-D-ribose 1-diphosphate + H2O (R01072, EC 2.4.2.14). Catalysed by amidophosphoribosyltransferase: purF (DM78_4221).
L-Leucine <=> 4-Methyl-2-oxopentanoate. L-Leucine + 2-Oxoglutarate <=> 4-Methyl-2-oxopentanoate + L-Glutamate (R01090, EC 2.6.1.42). Catalysed by branched-chain amino acid aminotransferase: ilvE.
Butanoyl-CoA <=> Crotonoyl-CoA. Butanoyl-CoA + NAD+ <=> Crotonoyl-CoA + NADH + H+ (R01171, EC 1.3.1.44). Catalysed by enoyl-[acyl-carrier protein] reductase / trans-2-enoyl-CoA reductase (NAD+): DM78_2182.
Butanoyl-CoA <=> Crotonoyl-CoA. Butanoyl-CoA + FAD <=> FADH2 + Crotonoyl-CoA (R01175, EC 1.3.8.7). Catalysed by acyl-CoA dehydrogenase: DM78_2351, DM78_3004, DM78_4676, DM78_513.
alpha-D-Glucose <=> beta-D-Glucose (R01602, EC 5.1.3.3). Catalysed by aldose 1-epimerase: DM78_654.
beta-D-Glucose <=> beta-D-Glucose 6-phosphate. ATP + beta-D-Glucose <=> ADP + beta-D-Glucose 6-phosphate (R01600, EC 2.7.1.2). Catalysed by glucokinase: glk.
Apo-[acyl-carrier protein] <=> Acyl-carrier protein. CoA + Apo-[acyl-carrier protein] <=> Adenosine 3',5'-bisphosphate + Acyl-carrier protein (R01625, EC 2.7.8.7). Catalysed by holo-[acyl-carrier protein] synthase: acpS (DM78_1143).
alpha-D-Glucose <=> alpha-D-Glucose 6-phosphate. ATP + alpha-D-Glucose <=> ADP + alpha-D-Glucose 6-phosphate (R01786, EC 2.7.1.2). Catalysed by glucokinase: glk.
(S)-3-Hydroxybutanoyl-CoA <=> Acetoacetyl-CoA. (S)-3-Hydroxybutanoyl-CoA + NAD+ <=> Acetoacetyl-CoA + NADH + H+ (R01975, EC 1.1.1.35). Catalysed by 3-hydroxyacyl-CoA dehydrogenase / enoyl-CoA hydratase / 3-hydroxybutyryl-CoA epimerase: DM78_14.
N-Acetylornithine <=> N-Acetyl-L-glutamate 5-semialdehyde. N-Acetylornithine + 2-Oxoglutarate <=> N-Acetyl-L-glutamate 5-semialdehyde + L-Glutamate (R02283, EC 2.6.1.11). Catalysed by acetylornithine/N-succinyldiaminopimelate aminotransferase: DM78_1238, argD (DM78_2519).
Prunasin <=> Mandelonitrile. Prunasin + H2O <=> Mandelonitrile + D-Glucose (R02558, EC 3.2.1.21). Catalysed by beta-glucosidase: DM78_4180, DM78_4181.
Prunasin <=> Amygdalin. Prunasin + D-Glucose <=> Amygdalin + H2O (R02985, EC 3.2.1.21). Catalysed by beta-glucosidase: DM78_4180, DM78_4181.
(S)-3-Hydroxybutanoyl-CoA <=> Crotonoyl-CoA. (S)-3-Hydroxybutanoyl-CoA <=> Crotonoyl-CoA + H2O (R03026, EC 4.2.1.17). Catalysed by enoyl-CoA hydratase: DM78_3601; 3-hydroxyacyl-CoA dehydrogenase / enoyl-CoA hydratase / 3-hydroxybutyryl-CoA epimerase: DM78_14.
(S)-2-Methylbutanoyl-CoA <=> 2-Methylbut-2-enoyl-CoA. (S)-2-Methylbutanoyl-CoA + Acceptor <=> 2-Methylbut-2-enoyl-CoA + Reduced acceptor (R03172, EC 1.3.8.7). Catalysed by acyl-CoA dehydrogenase: DM78_2351, DM78_3004, DM78_4676, DM78_513.
Links (S)-2-Methylbutanoyl-CoA and CoA. (S)-2-Methylbutanoyl-CoA + Enzyme N6-(dihydrolipoyl)lysine <=> CoA + [Dihydrolipoyllysine-residue (2-methylpropanoyl)transferase] S-(2-methylbutanoyl)dihydrolipoyllysine (R03174, EC 2.3.1.168). Catalysed by 2-oxoisovalerate dehydrogenase E2 component (dihydrolipoyl transacylase): bkdB (DM78_4391).
5-Phosphoribosylamine <=> 5'-Phosphoribosylglycinamide. ATP + 5-Phosphoribosylamine + Glycine <=> ADP + Orthophosphate + 5'-Phosphoribosylglycinamide (R04144, EC 6.3.4.13). Catalysed by phosphoribosylamine---glycine ligase: purD (DM78_2426).
5'-Phosphoribosylglycinamide <=> 5'-Phosphoribosyl-N-formylglycinamide. 10-Formyltetrahydrofolate + 5'-Phosphoribosylglycinamide <=> Tetrahydrofolate + 5'-Phosphoribosyl-N-formylglycinamide (R04325, EC 2.1.2.2). Catalysed by phosphoribosylglycinamide formyltransferase 1: purN (DM78_2545).
5'-Phosphoribosyl-N-formylglycinamide <=> 2-(Formamido)-N1-(5'-phosphoribosyl)acetamidine. ATP + 5'-Phosphoribosyl-N-formylglycinamide + L-Glutamine + H2O <=> ADP + Orthophosphate + 2-(Formamido)-N1-(5'-phosphoribosyl)acetamidine + L-Glutamate (R04463, EC 6.3.5.3). Catalysed by phosphoribosylformylglycinamidine synthase: purL (DM78_1771).
2-(Formamido)-N1-(5'-phosphoribosyl)acetamidine <=> Aminoimidazole ribotide. ATP + 2-(Formamido)-N1-(5'-phosphoribosyl)acetamidine <=> ADP + Orthophosphate + Aminoimidazole ribotide (R04208, EC 6.3.3.1). Catalysed by phosphoribosylformylglycinamidine cyclo-ligase: purM (DM78_2688).
Aminoimidazole ribotide <=> 5-Carboxyamino-1-(5-phospho-D-ribosyl)imidazole. ATP + Aminoimidazole ribotide + HCO3- <=> ADP + Orthophosphate + 5-Carboxyamino-1-(5-phospho-D-ribosyl)imidazole (R07404, EC 6.3.4.18). Catalysed by 5-(carboxyamino)imidazole ribonucleotide synthase: purK (DM78_297).
5-Carboxyamino-1-(5-phospho-D-ribosyl)imidazole <=> 1-(5-Phospho-D-ribosyl)-5-amino-4-imidazolecarboxylate (R07405, EC 5.4.99.18). Catalysed by 5-(carboxyamino)imidazole ribonucleotide mutase: purE (DM78_298).
1-(5-Phospho-D-ribosyl)-5-amino-4-imidazolecarboxylate <=> 1-(5'-Phosphoribosyl)-5-amino-4-(N-succinocarboxamide)-imidazole. ATP + 1-(5-Phospho-D-ribosyl)-5-amino-4-imidazolecarboxylate + L-Aspartate <=> ADP + Orthophosphate + 1-(5'-Phosphoribosyl)-5-amino-4-(N-succinocarboxamide)-imidazole (R04591, EC 6.3.2.6). Catalysed by phosphoribosylaminoimidazole-succinocarboxamide synthase: purC (DM78_299).
1-(5'-Phosphoribosyl)-5-amino-4-(N-succinocarboxamide)-imidazole <=> 1-(5'-Phosphoribosyl)-5-amino-4-imidazolecarboxamide. 1-(5'-Phosphoribosyl)-5-amino-4-(N-succinocarboxamide)-imidazole <=> Fumarate + 1-(5'-Phosphoribosyl)-5-amino-4-imidazolecarboxamide (R04559, EC 4.3.2.2). Catalysed by adenylosuccinate lyase: purB (DM78_617).
1-(5'-Phosphoribosyl)-5-amino-4-imidazolecarboxamide <=> 1-(5'-Phosphoribosyl)-5-formamido-4-imidazolecarboxamide. 10-Formyltetrahydrofolate + 1-(5'-Phosphoribosyl)-5-amino-4-imidazolecarboxamide <=> Tetrahydrofolate + 1-(5'-Phosphoribosyl)-5-formamido-4-imidazolecarboxamide (R04560, EC 2.1.2.3). Catalysed by phosphoribosylaminoimidazolecarboxamide formyltransferase / IMP cyclohydrolase: purH.
5'-Phosphoribosylglycinamide <=> 5'-Phosphoribosyl-N-formylglycinamide. Formate + ATP + 5'-Phosphoribosylglycinamide <=> ADP + Orthophosphate + 5'-Phosphoribosyl-N-formylglycinamide (R06974, EC 6.3.1.21). Catalysed by phosphoribosylglycinamide formyltransferase 2: purT (DM78_2459).
(2S,3S)-3-Hydroxy-2-methylbutanoyl-CoA <=> 2-Methylacetoacetyl-CoA. (2S,3S)-3-Hydroxy-2-methylbutanoyl-CoA + NAD+ <=> 2-Methylacetoacetyl-CoA + NADH + H+ (R04203, EC 1.1.1.35). Catalysed by 3-hydroxyacyl-CoA dehydrogenase / enoyl-CoA hydratase / 3-hydroxybutyryl-CoA epimerase: DM78_14.
(2S,3S)-3-Hydroxy-2-methylbutanoyl-CoA <=> 2-Methylbut-2-enoyl-CoA. (2S,3S)-3-Hydroxy-2-methylbutanoyl-CoA <=> 2-Methylbut-2-enoyl-CoA + H2O (R04204, EC 4.2.1.17). Catalysed by enoyl-CoA hydratase: DM78_3601; 3-hydroxyacyl-CoA dehydrogenase / enoyl-CoA hydratase / 3-hydroxybutyryl-CoA epimerase: DM78_14.
2-Octaprenyl-6-methoxy-1,4-benzoquinone <=> 2-Octaprenyl-3-methyl-6-methoxy-1,4-benzoquinone. 2-Octaprenyl-6-methoxy-1,4-benzoquinone + S-Adenosyl-L-methionine <=> 2-Octaprenyl-3-methyl-6-methoxy-1,4-benzoquinone + S-Adenosyl-L-homocysteine (R04990). Catalysed by demethylmenaquinone methyltransferase / 2-methoxy-6-polyprenyl-1,4-benzoquinol methylase: DM78_404.
2-Octaprenyl-3-methyl-5-hydroxy-6-methoxy-1,4-benzoquinone <=> Ubiquinone-8. 2-Octaprenyl-3-methyl-5-hydroxy-6-methoxy-1,4-benzoquinone + S-Adenosyl-L-methionine <=> Ubiquinone-8 + S-Adenosyl-L-homocysteine (R05614, EC 2.1.1.64). Catalysed by 2-polyprenyl-6-hydroxyphenyl methylase / 3-demethylubiquinone-9 3-methyltransferase: ubiG.
Diplopterol <=> Squalene. Squalene + H2O <=> Diplopterol (R07323, EC 4.2.1.129). Catalysed by squalene-hopene/tetraprenyl-beta-curcumene cyclase: shc (DM78_4588).
dTDP-6-deoxy-beta-L-talose <=> dTDP-L-rhamnose (R10279, EC 5.1.3.25). Catalysed by dTDP-L-rhamnose 4-epimerase: DM78_2562.
UDP-glucose <=> D-Glucose 1-phosphate. UTP + D-Glucose 1-phosphate <=> Diphosphate + UDP-glucose (R00289, EC 2.7.7.9). Catalysed by UTP--glucose-1-phosphate uridylyltransferase: galU (DM78_2138), galU (DM78_4209).
D-Fructose <=> D-Fructose 6-phosphate. ATP + D-Fructose <=> ADP + D-Fructose 6-phosphate (R00760, EC 2.7.1.4). Catalysed by fructokinase: DM78_268, DM78_2867.
UDP-glucose <=> alpha,alpha'-Trehalose 6-phosphate. UDP-glucose + alpha-D-Glucose 6-phosphate <=> UDP + alpha,alpha'-Trehalose 6-phosphate (R02737, EC 2.4.1.15). Catalysed by trehalose 6-phosphate synthase: otsA (DM78_1161).
alpha,alpha'-Trehalose 6-phosphate <=> alpha,alpha-Trehalose. alpha,alpha'-Trehalose 6-phosphate + H2O <=> alpha,alpha-Trehalose + Orthophosphate (R02778, EC 3.1.3.12). Catalysed by trehalose 6-phosphate phosphatase: otsB (DM78_1160).
(S)-3-Methyl-2-oxopentanoic acid + Enzyme N6-(lipoyl)lysine <=> [Dihydrolipoyllysine-residue (2-methylpropanoyl)transferase] S-(2-methylbutanoyl)dihydrolipoyllysine + CO2 (R04225, EC 1.2.4.4). Catalysed by 2-oxoisovalerate dehydrogenase E1 component subunit alpha: bkdA1 (DM78_4393); 2-oxoisovalerate dehydrogenase E1 component subunit beta: bkdA2 (DM78_4392).
Prephytoene diphosphate <=> all-trans-Phytoene + Diphosphate (R07270, EC 2.5.1.32). Catalysed by 15-cis-phytoene synthase: hpnD.
Enzyme N6-(dihydrolipoyl)lysine + NAD+ <=> Enzyme N6-(lipoyl)lysine + NADH + H+ (R07618, EC 1.8.1.4). Catalysed by dihydrolipoyl dehydrogenase: lpdA.
(2E)-3-(4-Hydroxyphenyl)-2-isocyanoprop-2-enoate <=> Paerucumarin (R12884). Catalysed by paerucumarin biosynthesis protein PvcC: DM78_4784.

[Other genes on the map]
plsX (DM78_1125): fatty acid/phospholipid synthesis protein PlsX [K03621; EC 2.3.1.274]
polS (DM78_269): sorbitol dehydrogenase [K08261; EC 1.1.99.21, 1.1.99.22]
DM78_1446: FAD-NAD(P)-binding family protein [K10531; EC 1.14.13.195, 1.14.13.196]
aguB (DM78_461): N-carbamoylputrescine amidase [K12251; EC 3.5.1.53]
pvcB (DM78_4783): paerucumarin biosynthesis protein PvcB [K22874; EC 1.14.20.9, 1.14.20.10]
DM78_4782: pyoverdine/dityrosine biosynthesis family protein [K22952; EC 4.1.99.24]
DM78_1214: SCP-2 sterol transfer family protein [K24843]

[Modules complete in this genome]
Valine/isoleucine biosynthesis, pyruvate => valine / 2-oxobutanoate => isoleucine (M00019)
Shikimate pathway, phosphoenolpyruvate + erythrose-4P => chorismate (M00022)
Tryptophan biosynthesis, chorismate => tryptophan (M00023)
Phenylalanine biosynthesis, chorismate => phenylpyruvate => phenylalanine (M00024)
Histidine biosynthesis, PRPP => histidine (M00026)
Glyoxylate cycle (M00012)
Ubiquinone biosynthesis, prokaryotes, chorismate (+ polyprenyl-PP) => ubiquinol (M00117)
Pantothenate biosynthesis, valine/L-aspartate => pantothenate (M00119)
Threonine biosynthesis, aspartate => homoserine => threonine (M00018)
Heme biosynthesis, plants and bacteria, glutamate => heme (M00121)
Leucine biosynthesis, 2-oxoisovalerate => 2-oxoisocaproate (M00432)
dTDP-L-Rha biosynthesis, Glc-1P => dTDP-L-Rha (M00793)
Ubiquinone biosynthesis, O2-independent, prokaryotes, chorismate (+ polyprenyl-PP) => ubiquinol (M00989)
